Cardiolipin Biosynthesis CL(8:0/16:0/16:0/18:2(9Z,11Z)) (SMP0684105)

Organism: Rattus norvegicus
Category: Metabolite Pathway / Metabolic
Propagated by homology from SMP0234375

Description:
Cardiolipin (CL) is an important component of the inner mitochondrial membrane where it constitutes about 20% of the total lipid composition. It is essential for the optimal function of numerous enzymes that are involved in mitochondrial energy metabolism (Wikipedia). Cardiolipin biosynthesis occurs mainly in the mitochondria, but there also exists an alternative synthesis route for CDP-diacylglycerol that takes place in the endoplasmic reticulum. This second route may supplement this pathway. All membrane-localized enzymes are coloured dark green in the image. First, dihydroxyacetone phosphate (or glycerone phosphate) from glycolysis is used by the cytosolic enzyme glycerol-3-phosphate dehydrogenase [NAD(+)] to synthesize sn-glycerol 3-phosphate. Second, the mitochondrial outer membrane enzyme glycerol-3-phosphate acyltransferase esterifies an acyl-group to the sn-1 position of sn-glycerol 3-phosphate to form 1-acyl-sn-glycerol 3-phosphate (lysophosphatidic acid or LPA). Third, the enzyme 1-acyl-sn-glycerol-3-phosphate acyltransferase converts LPA into phosphatidic acid (PA or 1,2-diacyl-sn-glycerol 3-phosphate) by esterifying an acyl-group to the sn-2 position of the glycerol backbone. PA is then transferred to the inner mitochondrial membrane to continue cardiolipin synthesis. Fourth, magnesium-dependent phosphatidate cytidylyltransferase catalyzes the conversion of PA into CDP-diacylglycerol. Fifth, CDP-diacylglycerol--glycerol-3-phosphate 3-phosphatidyltransferase synthesizes phosphatidylglycerophosphate (PGP). Sixth, phosphatidylglycerophosphatase and protein-tyrosine phosphatase dephosphorylates PGP to form phosphatidylglycerol (PG). Last, cardiolipin synthase catalyzes the synthesis of cardiolipin by transferring a phosphatidyl group from a second CDP-diacylglycerol to PG. It requires a divalent metal cation cofactor.

References:
PMID 15057822, PMID 22673903, PMID 15489334, PMID 15632090